One subsystem of SRR9220692.asm1 (Gibbons-Lab/2021_microbiome_course_data), a genome-scale metabolic model of an organism or community that the file does not name: 20 reactions and 25 genes.
The model file names no subsystems; reactions are grouped by the subsystem or pathway that their identifiers have in BiGG, VMH, KEGG or MetaCyc, so a group may be only a fragment of its pathway.

1. 3-deoxy-D-arabino-heptulosonate 7-phosphate synthetase, EC 2.5.1.54
   D-Erythrose 4-phosphate + H2O + Phosphoenolpyruvate → 2-Dehydro-3-deoxy-D-arabino-heptonate 7-phosphate + Phosphate  (cytosol)
   Genes: k141_17_209 or k141_17_210

2. 3-dehydroquinate synthase, EC 4.2.3.4
   2-Dehydro-3-deoxy-D-arabino-heptonate 7-phosphate → 3-Dehydroquinate + Phosphate  (cytosol)
   Genes: k141_19_271

3. 3-dehydroquinate dehydratase, irreversible, EC 4.2.1.10
   3-Dehydroquinate → 3-Dehydroshikimate + H2O  (cytosol)
   Genes: k141_19_271 or k141_19_272 or k141_23_13

4. Shikimate dehydrogenase, EC 1.1.1.25, 1.1.1.282
   3-Dehydroshikimate + H+ + NADPH ⇌ NADP+ + Shikimate  (cytosol)
   Genes: k141_18_55 or k141_19_271

5. Shikimate kinase, EC 2.7.1.71
   ATP + Shikimate → ADP + H+ + Shikimate 5-phosphate  (cytosol)
   Genes: k141_19_271

6. 3-phosphoshikimate 1-carboxyvinyltransferase, EC 2.5.1.19
   Phosphoenolpyruvate + Shikimate 5-phosphate ⇌ 5-O-(1-Carboxyvinyl)-3-phosphoshikimate + Phosphate  (cytosol)
   Genes: k141_13_95 or k141_19_247 or k141_19_271

7. Chorismate synthase, EC 4.2.3.5
   5-O-(1-Carboxyvinyl)-3-phosphoshikimate → Chorismate + Phosphate  (cytosol)
   Genes: k141_19_270

8. Anthranilate synthase, EC 4.1.3.27
   Chorismate + L-Glutamine → Anthranilate + L-Glutamate + H+ + Pyruvate  (cytosol)
   Genes: k141_15_52 or k141_18_113 or (k141_13_53 and k141_18_113) or (k141_15_52 and k141_18_113)

9. Anthranilate phosphoribosyltransferase, EC 2.4.2.18
   Anthranilate + 5-Phospho-alpha-D-ribose 1-diphosphate → Diphosphate + N-(5-Phospho-D-ribosyl)anthranilate  (cytosol)
   Genes: k141_13_53 or k141_15_52 or k141_18_113

10. Phosphoribosylanthranilate isomerase (irreversible), EC 5.3.1.24
   N-(5-Phospho-D-ribosyl)anthranilate → 1-(2-Carboxyphenylamino)-1-deoxy-D-ribulose 5-phosphate  (cytosol)
   Genes: k141_13_156 or k141_19_57

11. Indole-3-glycerol-phosphate synthase, EC 4.1.1.48
   1-(2-Carboxyphenylamino)-1-deoxy-D-ribulose 5-phosphate + H+ → C'-(3-Indolyl)-glycerol 3-phosphate + CO2 + H2O  (cytosol)
   Genes: k141_15_52 or k141_18_112

12. Tryptophan synthase (indoleglycerol phosphate), EC 4.2.1.20
   C'-(3-Indolyl)-glycerol 3-phosphate + L-Serine → Glyceraldehyde 3-phosphate + H2O + L-Tryptophan  (cytosol)
   Genes: k141_18_111 or k141_18_112 or (k141_18_111 and k141_18_112)

13. Tryptophan synthase (indoleglycerol phosphate), EC 4.1.2.8, 4.2.1.20
   C'-(3-Indolyl)-glycerol 3-phosphate → Glyceraldehyde 3-phosphate + Indole  (cytosol)
   Genes: k141_18_111 or k141_18_112 or (k141_18_111 and k141_18_112)

14. Tryptophan synthase (indole), EC 4.2.1.122, 4.2.1.20
   Indole + L-Serine → H2O + L-Tryptophan  (cytosol)
   Genes: k141_18_112 or (k141_18_111 and k141_18_112)

15. Phenylalanine transaminase, EC 2.6.1.1, 2.6.1.5, 2.6.1.57, 2.6.1.9
   2-Oxoglutarate + L-Phenylalanine ⇌ L-Glutamate + Phenylpyruvate  (cytosol)
   Genes: k141_13_160 or k141_17_132 or k141_17_182 or k141_18_62 or k141_19_39 or k141_6_8 or k141_9_19

16. Tyrosine transaminase, EC 2.6.1.1, 2.6.1.5, 2.6.1.57, 2.6.1.9
   2-Oxoglutarate + L-Tyrosine ⇌ 3-(4-Hydroxyphenyl)pyruvate + L-Glutamate  (cytosol)
   Genes: k141_13_160 or k141_17_132 or k141_17_182 or k141_18_62 or k141_19_39 or k141_6_8 or k141_9_19

17. Tyrosine transaminase  irreversible, EC 2.6.1.1, 2.6.1.5, 2.6.1.57, 2.6.1.9
   3-(4-Hydroxyphenyl)pyruvate + L-Glutamate → 2-Oxoglutarate + L-Tyrosine  (cytosol)
   Genes: k141_17_182

18. Chorismate mutase, EC 5.4.99.5
   Chorismate → Prephenate  (cytosol)
   Genes: k141_23_28

19. Prephenate dehydrogenase, EC 1.3.1.12
   NAD+ + Prephenate → 3-(4-Hydroxyphenyl)pyruvate + CO2 + NADH  (cytosol)
   Genes: k141_13_95 or k141_23_28

20. Prephenate dehydratase, EC 4.2.1.51, 4.2.1.91
   H+ + Prephenate → CO2 + H2O + Phenylpyruvate  (cytosol)
   Genes: k141_13_96

Subsystem: Tyrosine, Tryptophan, and Phenylalanine Metabolism